A KEGG organism pathway
Organism: Calothrix sp. PCC 7507 (Prokaryotes > Bacteria > Cyanobacteriota > Calothrix)
The steps and any description are KEGG's general ones. This genome's genes are matched to them by orthology.

Reaction sequence 1:
(1) CO2 + D-Ribulose 1,5-bisphosphate => 3-Phospho-D-glycerate. D-Ribulose 1,5-bisphosphate + CO2 + H2O <=> 2 3-Phospho-D-glycerate (R00024, EC 4.1.1.39). Catalysed by ribulose-bisphosphate carboxylase large chain: Cal7507_0321; ribulose-bisphosphate carboxylase small chain: Cal7507_0319.
(2) 3-Phospho-D-glycerate <=> 3-Phospho-D-glyceroyl phosphate. ATP + 3-Phospho-D-glycerate <=> ADP + 3-Phospho-D-glyceroyl phosphate (R01512, EC 2.7.2.3). Catalysed by phosphoglycerate kinase: Cal7507_1185.
(3) 3-Phospho-D-glyceroyl phosphate <=> D-Glyceraldehyde 3-phosphate. D-Glyceraldehyde 3-phosphate + Orthophosphate + NAD+ <=> 3-Phospho-D-glyceroyl phosphate + NADH + H+ (R01061, EC 1.2.1.12, 1.2.1.59). Catalysed by glyceraldehyde 3-phosphate dehydrogenase (phosphorylating): Cal7507_2852; glyceraldehyde-3-phosphate dehydrogenase (NAD(P)+) (phosphorylating): Cal7507_0037. Alternatively: D-Glyceraldehyde 3-phosphate + Orthophosphate + NADP+ <=> 3-Phospho-D-glyceroyl phosphate + NADPH + H+ (R01063, EC 1.2.1.59). Catalysed by glyceraldehyde-3-phosphate dehydrogenase (NAD(P)+) (phosphorylating): Cal7507_0037.
(4) D-Glyceraldehyde 3-phosphate <=> Glycerone phosphate (R01015, EC 5.3.1.1). Catalysed by triosephosphate isomerase (TIM): Cal7507_2637.
(5) D-Glyceraldehyde 3-phosphate + Glycerone phosphate <=> D-Fructose 1,6-bisphosphate. D-Fructose 1,6-bisphosphate <=> Glycerone phosphate + D-Glyceraldehyde 3-phosphate (R01068, EC 4.1.2.13). Catalysed by fructose-bisphosphate aldolase, class II: Cal7507_0397; fructose-bisphosphate aldolase, class I: Cal7507_5192.
(6) D-Fructose 1,6-bisphosphate => D-Fructose 6-phosphate. D-Fructose 1,6-bisphosphate + H2O <=> D-Fructose 6-phosphate + Orthophosphate (R00762, EC 3.1.3.11). Catalysed by fructose-1,6-bisphosphatase I: Cal7507_4558; fructose-1,6-bisphosphatase II / sedoheptulose-1,7-bisphosphatase: Cal7507_1915.
(7) D-Fructose 6-phosphate + D-Glyceraldehyde 3-phosphate <=> D-Erythrose 4-phosphate + D-Xylulose 5-phosphate (R01067, EC 2.2.1.1). Catalysed by transketolase: Cal7507_2455, Cal7507_5112.
(8) D-Erythrose 4-phosphate + Glycerone phosphate => Sedoheptulose 1,7-bisphosphate. Sedoheptulose 1,7-bisphosphate <=> Glycerone phosphate + D-Erythrose 4-phosphate (R01829, EC 4.1.2.13). Catalysed by fructose-bisphosphate aldolase, class II: Cal7507_0397; fructose-bisphosphate aldolase, class I: Cal7507_5192.
(9) From the product of step 7: D-Erythrose 4-phosphate + D-Fructose 6-phosphate <=> Sedoheptulose 7-phosphate + D-Glyceraldehyde 3-phosphate. Sedoheptulose 7-phosphate + D-Glyceraldehyde 3-phosphate <=> D-Erythrose 4-phosphate + D-Fructose 6-phosphate (R08575, EC 2.2.1.2). Catalysed by transaldolase: Cal7507_1038, Cal7507_2853, Cal7507_4559.
(10) From the product of step 8: Sedoheptulose 1,7-bisphosphate => Sedoheptulose 7-phosphate. Sedoheptulose 1,7-bisphosphate + H2O <=> Sedoheptulose 7-phosphate + Orthophosphate (R01845, EC 3.1.3.11, 3.1.3.37). Catalysed by fructose-1,6-bisphosphatase II / sedoheptulose-1,7-bisphosphatase: Cal7507_1915.
(11) Sedoheptulose 7-phosphate + D-Glyceraldehyde 3-phosphate <=> D-Ribose 5-phosphate + D-Xylulose 5-phosphate (R01641, EC 2.2.1.1). Catalysed by transketolase: Cal7507_2455, Cal7507_5112.
(12) D-Ribose 5-phosphate <=> D-Ribulose 5-phosphate (R01056, EC 5.3.1.6). Catalysed by ribose 5-phosphate isomerase A: Cal7507_1861.
(13) From the product of step 11: D-Xylulose 5-phosphate <=> D-Ribulose 5-phosphate. D-Ribulose 5-phosphate <=> D-Xylulose 5-phosphate (R01529, EC 5.1.3.1). Catalysed by ribulose-phosphate 3-epimerase: Cal7507_3969.
(14) D-Ribulose 5-phosphate => D-Ribulose 1,5-bisphosphate. ATP + D-Ribulose 5-phosphate <=> ADP + D-Ribulose 1,5-bisphosphate (R01523, EC 2.7.1.19). Catalysed by phosphoribulokinase: Cal7507_2862, Cal7507_3315.

Reaction sequence 2:
(1) beta-D-Glucose 6-phosphate => D-Glucono-1,5-lactone 6-phosphate. beta-D-Glucose 6-phosphate + NADP+ <=> D-Glucono-1,5-lactone 6-phosphate + NADPH + H+ (R02736, EC 1.1.1.363, 1.1.1.49). Catalysed by glucose-6-phosphate 1-dehydrogenase: Cal7507_4560. Alternatively: beta-D-Glucose 6-phosphate + NAD+ <=> D-Glucono-1,5-lactone 6-phosphate + NADH + H+ (R10907, EC 1.1.1.363). Catalysed by glucose-6-phosphate 1-dehydrogenase: Cal7507_4560.
(2) D-Glucono-1,5-lactone 6-phosphate => 6-Phospho-D-gluconate. D-Glucono-1,5-lactone 6-phosphate + H2O <=> 6-Phospho-D-gluconate (R02035, EC 3.1.1.31). Catalysed by 6-phosphogluconolactonase: Cal7507_0219.
(3) 6-Phospho-D-gluconate => D-Ribulose 5-phosphate. 6-Phospho-D-gluconate + NADP+ <=> D-Ribulose 5-phosphate + CO2 + NADPH + H+ (R01528, EC 1.1.1.44). Catalysed by 6-phosphogluconate dehydrogenase: Cal7507_4692. Alternatively: 6-Phospho-D-gluconate + NAD+ <=> D-Ribulose 5-phosphate + CO2 + NADH + H+ (R10221, EC 1.1.1.343). Catalysed by 6-phosphogluconate dehydrogenase: Cal7507_4692.
(4) D-Ribulose 5-phosphate <=> D-Xylulose 5-phosphate. Reaction R01529 (Cal7507_3969), as in step 13 of reaction sequence 1.
(5) From the product of step 3: D-Ribulose 5-phosphate <=> D-Ribose 5-phosphate. Reaction R01056 (Cal7507_1861), as in step 12 of reaction sequence 1.
(6) D-Ribose 5-phosphate + D-Xylulose 5-phosphate <=> Sedoheptulose 7-phosphate + D-Glyceraldehyde 3-phosphate. Reaction R01641 (Cal7507_2455, Cal7507_5112), as in step 11 of reaction sequence 1.
(7) Sedoheptulose 7-phosphate + D-Glyceraldehyde 3-phosphate <=> D-Erythrose 4-phosphate + D-Fructose 6-phosphate. Reaction R08575 (Cal7507_1038, Cal7507_2853, Cal7507_4559), as in step 9 of reaction sequence 1.
(8) D-Erythrose 4-phosphate + D-Xylulose 5-phosphate <=> D-Fructose 6-phosphate + D-Glyceraldehyde 3-phosphate. Reaction R01067 (Cal7507_2455, Cal7507_5112), as in step 7 of reaction sequence 1.
(9) D-Fructose 6-phosphate <=> alpha-D-Glucose 6-phosphate. alpha-D-Glucose 6-phosphate <=> D-Fructose 6-phosphate (R13199, EC 5.3.1.9). Catalysed by glucose-6-phosphate isomerase: Cal7507_0802.
(10) alpha-D-Glucose 6-phosphate <=> beta-D-Glucose 6-phosphate (R02739, EC 5.3.1.9). Catalysed by glucose-6-phosphate isomerase: Cal7507_0802.

Reaction sequence 3:
(1) Glycerone phosphate <=> D-Glyceraldehyde 3-phosphate. Reaction R01015 (Cal7507_2637), as in step 4 of reaction sequence 1.
(2) D-Glyceraldehyde 3-phosphate <=> 3-Phospho-D-glyceroyl phosphate. Reaction R01061 (Cal7507_2852, Cal7507_0037), as in step 3 of reaction sequence 1. Alternatively: Reaction R01063 (Cal7507_0037), as in step 3 of reaction sequence 1.
(3) 3-Phospho-D-glyceroyl phosphate <=> 3-Phospho-D-glycerate. Reaction R01512 (Cal7507_1185), as in step 2 of reaction sequence 1.
(4) 3-Phospho-D-glycerate <=> 2-Phospho-D-glycerate. 2-Phospho-D-glycerate <=> 3-Phospho-D-glycerate (R01518, EC 5.4.2.12). Catalysed by 2,3-bisphosphoglycerate-independent phosphoglycerate mutase: Cal7507_3482.
(5) 2-Phospho-D-glycerate <=> Phosphoenolpyruvate. 2-Phospho-D-glycerate <=> Phosphoenolpyruvate + H2O (R00658, EC 4.2.1.11). Catalysed by enolase 1/2/3: Cal7507_2132.
(6) Phosphoenolpyruvate => Pyruvate. ATP + Pyruvate <=> ADP + Phosphoenolpyruvate (R00200, EC 2.7.1.40). Catalysed by pyruvate kinase: Cal7507_5304, Cal7507_5653.

Reaction sequence 4:
(1) Glycine + Lipoylprotein <=> [Protein]-S8-aminomethyldihydrolipoyllysine + CO2 (R03425, EC 1.4.4.2). Catalysed by glycine cleavage system P protein (glycine dehydrogenase): Cal7507_4702.
(2) [Protein]-S8-aminomethyldihydrolipoyllysine + Tetrahydrofolate <=> Dihydrolipoylprotein + 5,10-Methylenetetrahydrofolate + Ammonia (R04125, EC 2.1.2.10). Catalysed by glycine cleavage system T protein (aminomethyltransferase): Cal7507_4700.
(3) Dihydrolipoylprotein => Lipoylprotein. Dihydrolipoylprotein + NAD+ <=> Lipoylprotein + NADH + H+ (R03815, EC 1.8.1.4). Catalysed by dihydrolipoyl dehydrogenase: Cal7507_5463.
(4) From the substrate of step 2: Glycine + Tetrahydrofolate => Ammonia + 5,10-Methylenetetrahydrofolate. Glycine + Tetrahydrofolate + NAD+ <=> 5,10-Methylenetetrahydrofolate + Ammonia + CO2 + NADH + H+ (R01221, EC 1.4.1.27). Catalysed by glycine cleavage system P protein (glycine dehydrogenase): Cal7507_4702; dihydrolipoyl dehydrogenase: Cal7507_5463; glycine cleavage system T protein (aminomethyltransferase): Cal7507_4700; glycine cleavage system H protein: Cal7507_4701.

Reaction sequence 5:
(1) Oxaloacetate + Acetyl-CoA <=> Citrate. Citrate + CoA <=> Acetyl-CoA + H2O + Oxaloacetate (R00351, EC 2.3.3.5). Catalysed by 2-methylcitrate synthase: Cal7507_2382.
(2) Citrate => Isocitrate. Citrate <=> cis-Aconitate + H2O (R01325, EC 4.2.1.3). Catalysed by aconitate hydratase 2 / 2-methylisocitrate dehydratase: Cal7507_4078. Then: Isocitrate <=> cis-Aconitate + H2O (R01900, EC 4.2.1.3). Catalysed by aconitate hydratase 2 / 2-methylisocitrate dehydratase: Cal7507_4078. Alternatively: Citrate <=> Isocitrate (R01324, EC 4.2.1.3). Catalysed by aconitate hydratase 2 / 2-methylisocitrate dehydratase: Cal7507_4078.
(3) Isocitrate => 2-Oxoglutarate. Isocitrate + NADP+ <=> Oxalosuccinate + NADPH + H+ (R01899, EC 1.1.1.42). Catalysed by isocitrate dehydrogenase: Cal7507_6116. Then: Oxalosuccinate <=> 2-Oxoglutarate + CO2 (R00268, EC 1.1.1.42). Catalysed by isocitrate dehydrogenase: Cal7507_6116. Alternatively: Isocitrate + NADP+ <=> 2-Oxoglutarate + CO2 + NADPH + H+ (R00267, EC 1.1.1.42). Catalysed by isocitrate dehydrogenase: Cal7507_6116.

Reaction sequence 6:
(1) Pyruvate + Thiamin diphosphate => 2-(alpha-Hydroxyethyl)thiamine diphosphate. Pyruvate + Thiamin diphosphate <=> 2-(alpha-Hydroxyethyl)thiamine diphosphate + CO2 (R00014, EC 1.2.4.1). Catalysed by pyruvate dehydrogenase E1 component subunit alpha: Cal7507_5998; pyruvate dehydrogenase E1 component subunit beta: Cal7507_0918.
(2) 2-(alpha-Hydroxyethyl)thiamine diphosphate + Enzyme N6-(lipoyl)lysine <=> [Dihydrolipoyllysine-residue acetyltransferase] S-acetyldihydrolipoyllysine + Thiamin diphosphate (R03270, EC 1.2.4.1). Catalysed by pyruvate dehydrogenase E1 component subunit alpha: Cal7507_5998; pyruvate dehydrogenase E1 component subunit beta: Cal7507_0918.
(3) [Dihydrolipoyllysine-residue acetyltransferase] S-acetyldihydrolipoyllysine => Acetyl-CoA + Enzyme N6-(dihydrolipoyl)lysine. Acetyl-CoA + Enzyme N6-(dihydrolipoyl)lysine <=> CoA + [Dihydrolipoyllysine-residue acetyltransferase] S-acetyldihydrolipoyllysine (R02569, EC 2.3.1.12). Catalysed by pyruvate dehydrogenase E2 component (dihydrolipoyllysine-residue acetyltransferase): Cal7507_4616.
* Alternative to steps 1-3: Pyruvate => Acetyl-CoA. Pyruvate + CoA + NAD+ <=> Acetyl-CoA + CO2 + NADH + H+ (R00209, EC 1.2.1.104). Catalysed by pyruvate dehydrogenase E1 component subunit alpha: Cal7507_5998; pyruvate dehydrogenase E1 component subunit beta: Cal7507_0918; dihydrolipoyl dehydrogenase: Cal7507_5463; pyruvate dehydrogenase E2 component (dihydrolipoyllysine-residue acetyltransferase): Cal7507_4616. Alternatively: 2 Reduced ferredoxin + Acetyl-CoA + CO2 + 2 H+ <=> 2 Oxidized ferredoxin + Pyruvate + CoA (R01196, EC 1.2.7.1). Catalysed by pyruvate-ferredoxin/flavodoxin oxidoreductase: Cal7507_5433. Alternatively: Pyruvate + CoA + Oxidized flavodoxin <=> Acetyl-CoA + CO2 + Reduced flavodoxin (R10866, EC 1.2.8.1). Catalysed by pyruvate-ferredoxin/flavodoxin oxidoreductase: Cal7507_5433.
(4) Enzyme N6-(dihydrolipoyl)lysine => Enzyme N6-(lipoyl)lysine. Enzyme N6-(dihydrolipoyl)lysine + NAD+ <=> Enzyme N6-(lipoyl)lysine + NADH + H+ (R07618, EC 1.8.1.4). Catalysed by dihydrolipoyl dehydrogenase: Cal7507_5463.

Reaction sequence 7:
(1) L-Serine => O-Acetyl-L-serine. L-Serine + Acetyl-CoA <=> O-Acetyl-L-serine + CoA (R00586, EC 2.3.1.30). Catalysed by serine O-acetyltransferase: Cal7507_0059, Cal7507_1382, Cal7507_2260, Cal7507_3238, Cal7507_5318.
(2) O-Acetyl-L-serine + Hydrogen sulfide => L-Cysteine. O-Acetyl-L-serine + Hydrogen sulfide <=> L-Cysteine + Acetate (R00897, EC 2.5.1.47). Catalysed by cysteine synthase: Cal7507_0165, Cal7507_1380, Cal7507_2361, Cal7507_3752.

Reaction sequence 8:
(1) Phosphoenolpyruvate + CO2 => Oxaloacetate. Orthophosphate + Oxaloacetate <=> H2O + Phosphoenolpyruvate + CO2 (R00345, EC 4.1.1.31). Catalysed by phosphoenolpyruvate carboxylase: Cal7507_6141.
(2) Oxaloacetate <=> (S)-Malate. (S)-Malate + NAD+ <=> Oxaloacetate + NADH + H+ (R00342, EC 1.1.1.37). Catalysed by malate dehydrogenase: Cal7507_2202.

Reaction sequence 9 (genes listed for only part of it):
(1) alpha-D-Glucose => alpha-D-Glucose 6-phosphate. ATP + alpha-D-Glucose <=> ADP + alpha-D-Glucose 6-phosphate (R01786, EC 2.7.1.2). Catalysed by glucokinase: Cal7507_2012; glucokinase: Cal7507_0693, Cal7507_5327. Alternatively: Polyphosphate + alpha-D-Glucose <=> Polyphosphate + alpha-D-Glucose 6-phosphate (R02189, EC 2.7.1.63). Catalysed by polyphosphate glucokinase: Cal7507_3945.
(2) alpha-D-Glucose 6-phosphate <=> D-Fructose 6-phosphate. Reaction R13199 (Cal7507_0802), as in step 9 of reaction sequence 2.
(3) D-Fructose 6-phosphate => D-Fructose 1,6-bisphosphate. Reaction R00756 or R05805. No gene is listed for this step.
(4) D-Fructose 1,6-bisphosphate <=> Glycerone phosphate + D-Glyceraldehyde 3-phosphate. Reaction R01068 (Cal7507_0397, Cal7507_5192), as in step 5 of reaction sequence 1.
(5) Glycerone phosphate <=> D-Glyceraldehyde 3-phosphate. Reaction R01015 (Cal7507_2637), as in step 4 of reaction sequence 1.
(6) D-Glyceraldehyde 3-phosphate <=> 3-Phospho-D-glyceroyl phosphate. Reaction R01061 (Cal7507_2852, Cal7507_0037), as in step 3 of reaction sequence 1. Alternatively: Reaction R01063 (Cal7507_0037), as in step 3 of reaction sequence 1.
(7) 3-Phospho-D-glyceroyl phosphate <=> 3-Phospho-D-glycerate. Reaction R01512 (Cal7507_1185), as in step 2 of reaction sequence 1.
(8) 3-Phospho-D-glycerate <=> 2-Phospho-D-glycerate. Reaction R01518 (Cal7507_3482), as in step 4 of reaction sequence 3.
(9) 2-Phospho-D-glycerate <=> Phosphoenolpyruvate. Reaction R00658 (Cal7507_2132), as in step 5 of reaction sequence 3.
(10) Phosphoenolpyruvate => Pyruvate. Reaction R00200 (Cal7507_5304, Cal7507_5653), as in step 6 of reaction sequence 3.

Reaction sequence 10 (genes listed for only part of it):
(1) Acetyl-CoA <=> Pyruvate. Reaction R01196 (Cal7507_5433), as in the alternative to steps 1-3 of reaction sequence 6. Alternatively: Reaction R10866 (Cal7507_5433), as in the alternative to steps 1-3 of reaction sequence 6.
(2) Pyruvate => Phosphoenolpyruvate. ATP + Pyruvate + H2O <=> AMP + Phosphoenolpyruvate + Orthophosphate (R00199, EC 2.7.9.2). Catalysed by pyruvate, water dikinase: Cal7507_1974, Cal7507_3457, Cal7507_4645.
(3) Phosphoenolpyruvate => Oxaloacetate. Reaction R00345 (Cal7507_6141), as in step 1 of reaction sequence 8.
(4) Oxaloacetate <=> (S)-Malate. Reaction R00342 (Cal7507_2202), as in step 2 of reaction sequence 8.
(5) (S)-Malate <=> Fumarate. Reaction R01082. No gene is listed for this step.
(6) Fumarate <=> Succinate. Quinone + Succinate <=> Hydroquinone + Fumarate (R02164, EC 1.3.5.1). Catalysed by succinate dehydrogenase flavoprotein subunit: Cal7507_2832; succinate dehydrogenase cytochrome b subunit: Cal7507_5115.
(7) Succinate <=> Succinyl-CoA. ATP + Succinate + CoA <=> ADP + Orthophosphate + Succinyl-CoA (R00405, EC 6.2.1.5). Catalysed by succinyl-CoA synthetase alpha subunit: Cal7507_2577; succinyl-CoA synthetase beta subunit: Cal7507_2576.
(8) Succinyl-CoA <=> 2-Oxoglutarate. Reaction R01197. No gene is listed for this step.
(9) 2-Oxoglutarate <=> Isocitrate. Reaction R00267 (Cal7507_6116), as in step 3 of reaction sequence 5.
(10) Isocitrate => cis-Aconitate. Reaction R01900 (Cal7507_4078), as in step 2 of reaction sequence 5.
(11) cis-Aconitate => Citrate. Reaction R01325 (Cal7507_4078), as in step 2 of reaction sequence 5.
(12) Citrate => (3S)-Citryl-CoA. Reaction R01322. No gene is listed for this step.
(13) (3S)-Citryl-CoA => Oxaloacetate + Acetyl-CoA. Reaction R00354. No gene is listed for this step.

Reaction sequence 11 (genes listed for only part of it):
(1) D-Ribulose 1,5-bisphosphate => 2-Phosphoglycolate + 3-Phospho-D-glycerate. D-Ribulose 1,5-bisphosphate + Oxygen <=> 3-Phospho-D-glycerate + 2-Phosphoglycolate (R03140, EC 4.1.1.39). Catalysed by ribulose-bisphosphate carboxylase large chain: Cal7507_0321; ribulose-bisphosphate carboxylase small chain: Cal7507_0319.
(2) 2-Phosphoglycolate => Glycolate. Reaction R01334. No gene is listed for this step.
(3) Glycolate + Oxygen => Glyoxylate + Hydrogen peroxide. Reaction R00475. No gene is listed for this step.
(4) Hydrogen peroxide => Oxygen. 2 Hydrogen peroxide <=> Oxygen + 2 H2O (R00009, EC 1.11.1.6). Catalysed by catalase: Cal7507_5503.
(5) From the product of step 3: Glyoxylate + L-Glutamate => 2-Oxoglutarate + Glycine. Glycine + 2-Oxoglutarate <=> Glyoxylate + L-Glutamate (R00372, EC 2.6.1.44). Catalysed by alanine-glyoxylate transaminase / serine-glyoxylate transaminase / serine-pyruvate transaminase: Cal7507_0547.
* Alternative to step 5: Glyoxylate => Glycine. L-Alanine + Glyoxylate <=> Pyruvate + Glycine (R00369, EC 2.6.1.44). Catalysed by alanine-glyoxylate transaminase / serine-glyoxylate transaminase / serine-pyruvate transaminase: Cal7507_0547.
(6) Glycine => L-Serine. 5,10-Methylenetetrahydrofolate + Glycine + H2O <=> Tetrahydrofolate + L-Serine (R00945, EC 2.1.2.1). Catalysed by glycine hydroxymethyltransferase: Cal7507_3782.
(7) L-Serine + Glyoxylate <=> Hydroxypyruvate + Glycine (R00588, EC 2.6.1.45). Catalysed by alanine-glyoxylate transaminase / serine-glyoxylate transaminase / serine-pyruvate transaminase: Cal7507_0547.
(8) Hydroxypyruvate => D-Glycerate. Reaction R01388 or R01392. No gene is listed for this step.
(9) D-Glycerate => 3-Phospho-D-glycerate. ATP + D-Glycerate <=> ADP + 3-Phospho-D-glycerate (R01514, EC 2.7.1.31). Catalysed by D-glycerate 3-kinase: Cal7507_5178.
(10) From the product of step 7: Glycine => Ammonia. Reaction R01221 (Cal7507_4702, Cal7507_5463, Cal7507_4700, Cal7507_4701), as in step 4 of reaction sequence 4.

Further reactions:
* Acetyl-CoA => Malonyl-CoA. ATP + Acetyl-CoA + HCO3- <=> ADP + Orthophosphate + Malonyl-CoA (R00742, EC 6.4.1.2). Catalysed by acetyl-CoA carboxylase, biotin carboxylase subunit: Cal7507_2170; acetyl-CoA carboxylase carboxyl transferase subunit alpha: Cal7507_5584; acetyl-CoA carboxylase carboxyl transferase subunit beta: Cal7507_4577; acetyl-CoA carboxylase biotin carboxyl carrier protein: Cal7507_0042.
* (S)-Malate <=> Pyruvate. (S)-Malate + NAD+ <=> Pyruvate + CO2 + NADH + H+ (R00214, EC 1.1.1.38). Catalysed by malate dehydrogenase (oxaloacetate-decarboxylating): Cal7507_2406.
* Acetate <=> Acetyl phosphate. ATP + Acetate <=> ADP + Acetyl phosphate (R00315, EC 2.7.2.1). Catalysed by acetate kinase: Cal7507_3125.
* Acetate => Acetyl-CoA. ATP + Acetate + CoA <=> AMP + Diphosphate + Acetyl-CoA (R00235, EC 6.2.1.1). Catalysed by acetyl-CoA synthetase: Cal7507_3161.
* 10-Formyltetrahydrofolate => 5,10-Methenyltetrahydrofolate. 5,10-Methenyltetrahydrofolate + H2O <=> 10-Formyltetrahydrofolate + H+ (R01655, EC 3.5.4.9). Catalysed by methylenetetrahydrofolate dehydrogenase (NADP+) / methenyltetrahydrofolate cyclohydrolase: Cal7507_2673.
* 5,10-Methenyltetrahydrofolate => 5,10-Methylenetetrahydrofolate. 5,10-Methylenetetrahydrofolate + NADP+ <=> 5,10-Methenyltetrahydrofolate + NADPH (R01220, EC 1.5.1.5). Catalysed by methylenetetrahydrofolate dehydrogenase (NADP+) / methenyltetrahydrofolate cyclohydrolase: Cal7507_2673.
* 5,10-Methylenetetrahydrofolate => 5-Methyltetrahydrofolate. 5-Methyltetrahydrofolate + NAD+ <=> 5,10-Methylenetetrahydrofolate + NADH + H+ (R07168, EC 1.5.1.54). Catalysed by methylenetetrahydrofolate reductase (NADH): Cal7507_2228.
* 2-Dehydro-3-deoxy-6-phospho-D-gluconate <=> D-Glyceraldehyde 3-phosphate + Pyruvate (R05605, EC 4.1.2.14). Catalysed by 2-dehydro-3-deoxyphosphogluconate aldolase / (4S)-4-hydroxy-2-oxoglutarate aldolase: Cal7507_2457.
* 3-Phospho-D-glycerate => 3-Phosphonooxypyruvate. 3-Phospho-D-glycerate + NAD+ <=> 3-Phosphonooxypyruvate + NADH + H+ (R01513, EC 1.1.1.95). Catalysed by D-3-phosphoglycerate dehydrogenase / 2-oxoglutarate reductase: Cal7507_3869.
* D-Ribose 5-phosphate <=> 5-Phospho-alpha-D-ribose 1-diphosphate. ATP + D-Ribose 5-phosphate <=> AMP + 5-Phospho-alpha-D-ribose 1-diphosphate (R01049, EC 2.7.6.1). Catalysed by ribose-phosphate pyrophosphokinase: Cal7507_1994.
* 2-Oxoglutarate <=> L-Glutamate. L-Glutamate + NADP+ + H2O <=> 2-Oxoglutarate + Ammonia + NADPH + H+ (R00248, EC 1.4.1.3). Catalysed by glutamate dehydrogenase (NAD(P)+): Cal7507_5008.
* (Z)-But-2-ene-1,2,3-tricarboxylate <=> (2S,3R)-3-Hydroxybutane-1,2,3-tricarboxylate. (2S,3R)-3-Hydroxybutane-1,2,3-tricarboxylate <=> (Z)-But-2-ene-1,2,3-tricarboxylate + H2O (R04425, EC 4.2.1.99). Catalysed by aconitate hydratase 2 / 2-methylisocitrate dehydratase: Cal7507_4078.
* 2-Oxoglutarate => Succinyl-CoA. 2-Oxoglutarate + CoA + NAD+ <=> Succinyl-CoA + CO2 + NADH + H+ (R08549, EC 1.2.1.105). Catalysed by dihydrolipoyl dehydrogenase: Cal7507_5463.
* alpha-D-Glucose 6-phosphate <=> beta-D-Fructose 6-phosphate (R02740, EC 5.3.1.9). Catalysed by glucose-6-phosphate isomerase: Cal7507_0802.
* L-Serine => Ammonia + Pyruvate. L-Serine <=> Pyruvate + Ammonia (R00220, EC 4.3.1.19). Catalysed by threonine dehydratase: Cal7507_5131.
* D-Gluconic acid => 6-Phospho-D-gluconate. ATP + D-Gluconic acid <=> ADP + 6-Phospho-D-gluconate (R01737, EC 2.7.1.12). Catalysed by gluconokinase: Cal7507_2484.
* Formaldehyde => Formate. S-Formylglutathione + H2O <=> Formate + Glutathione (R00527, EC 3.1.2.12). Catalysed by S-formylglutathione hydrolase: Cal7507_2794.
* Formaldehyde => Formate. S-(Hydroxymethyl)glutathione + NAD+ <=> S-Formylglutathione + NADH + H+ (R06983, EC 1.1.1.284). Catalysed by S-(hydroxymethyl)glutathione dehydrogenase / alcohol dehydrogenase: Cal7507_2793.
* Links beta-D-Glucose and D-Glucono-1,5-lactone. beta-D-Glucose + NAD+ <=> D-Glucono-1,5-lactone + NADH + H+ (R01520, EC 1.1.1.47). Catalysed by glucose 1-dehydrogenase: Cal7507_3674.
* Links beta-D-Glucose and D-Glucono-1,5-lactone. beta-D-Glucose + NADP+ <=> D-Glucono-1,5-lactone + NADPH + H+ (R01521, EC 1.1.1.47). Catalysed by glucose 1-dehydrogenase: Cal7507_3674.

The pathway described above: Carbon metabolism - Calothrix sp. PCC 7507
KEGG pathway calo01200
Class: Pathway map

Modules complete in this genome:
* Cysteine biosynthesis, serine => cysteine (M00021)
* Citrate cycle, first carbon oxidation, oxaloacetate => 2-oxoglutarate (M00010)
* Glycolysis, core module involving three-carbon compounds (M00002)
* Pentose phosphate pathway (Pentose phosphate cycle) (M00004)
* PRPP biosynthesis, ribose-5P => PRPP (M00005)
* Pentose phosphate pathway, oxidative phase, glucose-6P => ribulose-5P (M00006)
* Pentose phosphate pathway, non-oxidative phase, fructose-6P => ribose-5P (M00007)
* Glycine cleavage system (M00621)
* CAM (Crassulacean acid metabolism), dark (M00168)
* Pyruvate oxidation, pyruvate => acetyl-CoA (M00307)
* Reductive pentose phosphate cycle (Calvin cycle) (M00165)
